Ubiquinone and other terpenoid-quinone biosynthesis in Parabacteroides johnsonii (metagenomic species pangenome msp_0083)
Subsystem of Gut microbiome atlas model msp_0083, a genome-scale metabolic model of Parabacteroides johnsonii (metagenomic species pangenome msp_0083). It holds 25 reactions.
The model file names no subsystems; reactions are grouped by the subsystem or pathway that their identifiers have in BiGG, VMH, KEGG or MetaCyc, so a group may be only a fragment of its pathway.

- 2-Oxoglutarate + L-Tyrosine <-> L-Glutamate + p-hydroxyphenylpyruvate in the cytosol. L-Tyrosine:2-oxoglutarate aminotransferase (EC 2.6.1.1, 2.6.1.1, 2.6.1.9, 2.6.1.5, 2.6.1.57, 2.6.1.9), no gene assigned.
- Chorismate -> Pyruvate + 4-Hydroxybenzoate in the cytosol. chorismate pyruvate-lyase (4-hydroxybenzoate-forming) (EC 4.1.3.40), no gene assigned.
- Chorismate <-> Isochorismate in the cytosol. Chorismate hydroxymutase (EC 5.4.4.2, 5.4.99.6), no gene assigned.
- 2-Oxoglutarate + H+ + Isochorismate -> CO2 + 2-Succinyl-5-enolpyruvyl-6-hydroxy-3-cyclohexene-1-carboxylate in the cytosol. 2-succinyl-5-enolpyruvyl-6-hydroxy-3-cyclohexene-1-carboxylate (EC 2.2.1.9), no gene assigned.
- 2-Succinyl-5-enolpyruvyl-6-hydroxy-3-cyclohexene-1-carboxylate -> Pyruvate + SHCHC in the cytosol. 2-succinyl-6-hydroxy-2,4-cyclohexadiene-1-carboxylate synthase (EC 4.2.99.20), no gene assigned.
- SHCHC -> H2O + Succinylbenzoate in the cytosol. O-succinylbenzoate-CoA synthase (EC 4.2.1.-, 4.2.1.113), no gene assigned.
- ATP + CoA + H+ + Succinylbenzoate -> PPi + AMP + Succinylbenzoyl-CoA in the cytosol. O-Succinylbenzoate:CoA ligase (AMP-forming) (EC 6.2.1.26), no gene assigned.
- H+ + Succinylbenzoyl-CoA -> H2O + 1,4-Dihydroxy-2-naphthoyl-CoA in the cytosol. rxn05024 (EC 4.1.3.36), no gene assigned.
- H2O + 1,4-Dihydroxy-2-naphthoyl-CoA -> CoA + H+ + 1-4-Dihydroxy-2-naphthoate in the cytosol. rxn05023 (EC 3.1.2.-), no gene assigned.
- 1-4-Dihydroxy-2-naphthoate + Phytyl diphosphate -> CO2 + PPi + H+ + Demethylphylloquinone in the cytosol. rxn04673 (EC 2.5.1.-), no gene assigned.
- S-Adenosyl-L-methionine + Demethylphylloquinone -> S-Adenosyl-homocysteine + H+ + Vitamin K1 in the cytosol. rxn04674 (EC 2.1.1.-), no gene assigned.
- S-Adenosyl-L-methionine + 3-Demethylubiquinone-9 <-> S-Adenosyl-homocysteine + Ubiquinone-9 in the cytosol. S-adenosyl-L-methionine:2-nonaprenyl-3-methyl-5-hydroxy-6-methoxy- (EC 2.1.1.64), no gene assigned.
- S-Adenosyl-L-methionine + 2-Octaprenyl-3-methyl-5-hydroxy-6-methoxy-1,4-benzoquinone <-> S-Adenosyl-homocysteine + Ubiquinone-8 in the cytosol. 3-demethylubiquinone-9 3-o-methyltransferase (EC 2.1.1.64), no gene assigned.
- S-Adenosyl-L-methionine + 2-Hexaprenyl-3-methyl-5-hydroxy-6-methoxy-1,4-benzoquinone <-> S-Adenosyl-homocysteine + H+ + Ubiquinone-6 in the cytosol. 2-hexaprenyl-3-methyl-5-hydroxy-6-methoxy-1,4-benzoquinone methyltransferase, mitochondrial (EC 2.1.1.114), no gene assigned.
- S-Adenosyl-L-methionine + 3-Polyprenylcatechol <-> S-Adenosyl-homocysteine + 2-Polyprenyl-6-methoxyphenol in the cytosol. S-adenosyl-L-methionine:3-polyprenylcatechol 1-O-methyltransferase (EC 2.1.1.-), no gene assigned.
- S-Adenosyl-L-methionine + 3-Polyprenyl-4,5-dihydroxybenzoate <-> S-Adenosyl-homocysteine + 3-Polyprenyl-4-hydroxy-5-methoxybenzoate in the cytosol. S-adenosyl-L-methionine:3-Polyprenyl-4,5-dihydroxylate5-O-methyltransferase (EC 2.1.1.114), no gene assigned.
- S-Adenosyl-L-methionine + 3-Hexaprenyl-4,5-dihydroxybenzoate -> S-Adenosyl-homocysteine + H+ + 3-Hexaprenyl-4-hydroxy-5-methoxybenzoate in the cytosol. S-adenosyl-L-methionine:3-hexaprenyl-4,5-dihydroxylate (EC 2.1.1.114), no gene assigned.
- H+ + 3-Octaprenyl-4-hydroxybenzoate -> CO2 + 2-Octaprenylphenol in the cytosol. Octaprenyl-hydroxybenzoate decarboxylase (EC 4.1.1.-), no gene assigned.
- S-Adenosyl-L-methionine + 2-Octaprenyl-6-hydroxyphenol -> S-Adenosyl-homocysteine + H+ + 2-Octaprenyl-6-methoxyphenol in the cytosol. 2-octaprenyl-6-hydroxyphenol methylase (EC 2.1.1.64), no gene assigned.
- S-Adenosyl-L-methionine + 2-Octaprenyl-6-methoxy-1,4-benzoquinone -> S-Adenosyl-homocysteine + H+ + 2-Octaprenyl-3-methyl-6-methoxy-1,4-benzoquinone in the cytosol. rxn03397 (EC 2.1.1.-), no gene assigned.
- S-Adenosyl-L-methionine + gamma-Tocopherol -> S-Adenosyl-homocysteine + H+ + Vitamin E in the cytosol. S-adenosyl-L-methionine:gamma-tocopherol 5-O-methyltransferase (EC 2.1.1.95), no gene assigned.
- S-Adenosyl-L-methionine + H+ + 2dmmq7 -> S-Adenosyl-homocysteine + mql7 in the cytosol. s-adenosylmethione:2-demethylmenaquinol methyltransferase (EC 2.1.1.-), no gene assigned.
- S-Adenosyl-L-methionine + 2-Methyl-6-phytylquinol -> S-Adenosyl-homocysteine + H+ + 2,3-Dimethyl-5-phytylquinol in the cytosol. rxn07332 (EC 2.1.1.-, 2.1.1.295), no gene assigned.
- S-Adenosyl-L-methionine + delta-Tocopherol -> S-Adenosyl-homocysteine + H+ + beta-Tocopherol in the cytosol. rxn07335 (EC 2.1.1.95), no gene assigned.
- CO2 + 2-Polyprenylphenol <-> H+ + 4-Hydroxy-3-polyprenylbenzoate in the cytosol. rxn11642 (EC 4.1.1.-), no gene assigned.